Ubiquinone and other terpenoid-quinone biosynthesis in Clostridiales bacterium VE202-14
Subsystem of 1232452.0 (lanl/friendlyNets), a genome-scale metabolic model of Clostridiales bacterium VE202-14. It holds 10 reactions and 3 genes.
The model file names no subsystems; reactions are grouped by the subsystem or pathway that their identifiers have in BiGG, VMH, KEGG or MetaCyc, so a group may be only a fragment of its pathway.

1. L-Tyrosine:2-oxoglutarate aminotransferase (rxn00527_c0), EC 2.6.1.1, 2.6.1.5, 2.6.1.57
   2-Oxoglutarate + L-Tyrosine ⇌ p-hydroxyphenylpyruvate + L-Glutamate  (cytosol)
   Genes: MCX7951822.1 or MCX7951776.1 or MCX7951866.1

2. all-trans-octaprenyl-diphosphate:4-hydroxybenzoate 3-octaprenyltransferase (rxn03893_c0), EC 2.5.1.-, 2.5.1.39
   4-Hydroxybenzoate + Farnesylfarnesylgeraniol → 3-Octaprenyl-4-hydroxybenzoate + PPi + H+  (cytosol)

3. Chorismate hydroxymutase (rxn01258_c0), EC 5.4.4.2, 5.4.99.6
   Chorismate → Isochorismate  (cytosol)

4. 2-succinyl-5-enolpyruvyl-6-hydroxy-3-cyclohexene-1-carboxylate synthase (rxn11702_c0), EC 2.2.1.9
   Isochorismate + 2-Oxoglutarate + H+ → CO2 + 2-Succinyl-5-enolpyruvyl-6-hydroxy-3-cyclohexene-1-carboxylate  (cytosol)

5. 2-succinyl-6-hydroxy-2,4-cyclohexadiene-1-carboxylate synthase (rxn11703_c0), EC 4.2.99.20
   2-Succinyl-5-enolpyruvyl-6-hydroxy-3-cyclohexene-1-carboxylate → SHCHC + Pyruvate  (cytosol)

6. (1R,6R)-6-hydroxy-2-succinylcyclohexa-2,4-diene-1-carboxylate hydrolyase (2-succinylbenzoate-forming) (rxn02832_c0), EC 4.2.1.113
   SHCHC → H2O + Succinylbenzoate  (cytosol)

7. O-Succinylbenzoate:CoA ligase (AMP-forming) (rxn02831_c0), EC 6.2.1.26
   Succinylbenzoate + ATP + CoA → PPi + AMP + H+ + Succinylbenzoyl-CoA  (cytosol)

8. rxn03396 (rxn03396_c0), EC 1.14.13.-
   2-Octaprenyl-6-methoxyphenol + NADPH + O2 → H2O + NADP + H+ + 2-Octaprenyl-6-methoxy-1,4-benzoquinone  (cytosol)

9. rxn03397_c0, EC 2.1.1.201
   2-Octaprenyl-6-methoxy-1,4-benzoquinone + S-Adenosyl-L-methionine → 2-Octaprenyl-3-methyl-6-methoxy-1,4-benzoquinone + S-Adenosyl-homocysteine + H+  (cytosol)

10. 2-Octaprenyl-3-methyl-6-methoxy-1,4-benzoquinone ,NADPH2:oxygen oxidoreductase (rxn04139_c0), EC 1.14.13.-
   NADPH + O2 + H+ + 2-Octaprenyl-3-methyl-6-methoxy-1,4-benzoquinone → 2-Octaprenyl-3-methyl-5-hydroxy-6-methoxy-1,4-benzoquinone + H2O + NADP  (cytosol)